One subsystem of AGORA2 Escherichia coli DEC3A, a genome-scale metabolic model of Escherichia coli DEC3A, version 2.01: 4 reactions and 5 genes.

reaction | equation | compartment | EC | gene rule | PMID
4 hydroxybenzoate carboxy lyase phenol forming | 4-hydroxybenzoate + H+ <=> CO2 + Phenol | cytosol | - | BD49_RS02080 | -
4-Nitrophenyl phosphate phosphohydrolase | 4-nitrophenyl phosphate(2-) + H2O => H+ + phosphate + 4-Hydroxynitrobenzene, p-Nitrophenol | cytosol | 3.1.3.1, 3.1.3.2, 3.1.3.41 | WP_000985542.1 or WP_000114286.1 | -
ATP:anthranilate N-adenylyltransferase | anthranilate + ATP <=> N-Adenylylanthranilate + Diphosphate | cytosol | - | BD49_RS00195 | -
Acylamide aminohydrolase | Benzamide + H2O => benzoate + Ammonium | cytosol | 3.5.1.4 | BD49_RS16370 | -

Genes: BD49_RS02080, WP_000985542.1, WP_000114286.1, BD49_RS00195, BD49_RS16370

Subsystem: Aminobenzoate degradation